Citric acid cycle in Streptococcus oralis SK610
Subsystem of AGORA2 Streptococcus oralis SK610, a genome-scale metabolic model of Streptococcus oralis SK610, version 2.01. It holds 3 reactions and 4 genes.

1. Fumarase (FUM), EC 4.2.1.2
   Fumarate + Water <-> L-malate  (cytosol)

2. malic enzyme (NAD) (ME1), EC 1.1.1.38
   L-malate + Nicotinamide adenine dinucleotide -> Carbon dioxide + Nicotinamide adenine dinucleotide - reduced + Pyruvate  (cytosol)
   Genes: WP_000560192.1 or HMPREF1115_RS08115

3. ITP oxaloacetate carboxy lyase adding ITP phosphoenolpyruvate forming, irreversible (OAACLi)
   ITP(3-) + Oxaloacetate -> Carbon dioxide + IDP(3-) + Phosphoenolpyruvate  (cytosol)
   Genes: WP_001274055.1 or HMPREF1115_RS05160

Genes: WP_000560192.1, HMPREF1115_RS08115, WP_001274055.1, HMPREF1115_RS05160